Cardiolipin Biosynthesis CL(a-13:0/i-22:0/i-17:0/a-15:0)[rac] (SMP0489096)

Organism: Homo sapiens
Category: Metabolite Pathway / Metabolic

Description:
Cardiolipin (CL) is an important component of the inner mitochondrial membrane where it constitutes about 20% of the total lipid composition. It is essential for the optimal function of numerous enzymes that are involved in mitochondrial energy metabolism (Wikipedia). Cardiolipin biosynthesis occurs mainly in the mitochondria, but there also exists an alternative synthesis route for CDP-diacylglycerol that takes place in the endoplasmic reticulum. This second route may supplement this pathway. All membrane-localized enzymes are coloured dark green in the image. First, dihydroxyacetone phosphate (or glycerone phosphate) from glycolysis is used by the cytosolic enzyme glycerol-3-phosphate dehydrogenase [NAD(+)] to synthesize sn-glycerol 3-phosphate. Second, the mitochondrial outer membrane enzyme glycerol-3-phosphate acyltransferase esterifies an acyl-group to the sn-1 position of sn-glycerol 3-phosphate to form 1-acyl-sn-glycerol 3-phosphate (lysophosphatidic acid or LPA). Third, the enzyme 1-acyl-sn-glycerol-3-phosphate acyltransferase converts LPA into phosphatidic acid (PA or 1,2-diacyl-sn-glycerol 3-phosphate) by esterifying an acyl-group to the sn-2 position of the glycerol backbone. PA is then transferred to the inner mitochondrial membrane to continue cardiolipin synthesis. Fourth, magnesium-dependent phosphatidate cytidylyltransferase catalyzes the conversion of PA into CDP-diacylglycerol. Fifth, CDP-diacylglycerol--glycerol-3-phosphate 3-phosphatidyltransferase synthesizes phosphatidylglycerophosphate (PGP). Sixth, phosphatidylglycerophosphatase and protein-tyrosine phosphatase dephosphorylates PGP to form phosphatidylglycerol (PG). Last, cardiolipin synthase catalyzes the synthesis of cardiolipin by transferring a phosphatidyl group from a second CDP-diacylglycerol to PG. It requires a divalent metal cation cofactor.

Reactions among these elements:
1. Dihydroxyacetone phosphate + NADH => Glycerol 3-phosphate + NAD; enzyme: Glycerol-3-phosphate dehydrogenase [NAD(+)], cytoplasmic (GPD1)
2. Anteisotridecanoyl-CoA + Glycerol 3-phosphate => Coenzyme A + LysoPA(a-13:0/0:0); enzyme: Glycerol-3-phosphate acyltransferase (GPAM)
3. LysoPA(a-13:0/0:0) + Isodocosanoyl-CoA => PA(a-13:0/i-22:0) + Coenzyme A; enzyme: 1-Acyl-sn-glycerol-3-phosphate acyltransferase epsilon (AGPAT5)
4. Cytidine triphosphate + PA(a-13:0/i-22:0) => Pyrophosphate + CDP-DG(a-13:0/i-22:0); enzyme: Phosphatidate cytidylyltransferase 2 (CDS2)
5. CDP-DG(a-13:0/i-22:0) + Glycerol 3-phosphate => PGP(a-13:0/i-22:0) + Cytidine monophosphate; enzyme: CDP-diacylglycerol--glycerol-3-phosphate 3-phosphatidyltransferase, mitochondrial (PGS1)

Proteins:
Glycerol-3-phosphate dehydrogenase [NAD(+)], cytoplasmic (GPD1, P21695); 1-Acyl-sn-glycerol-3-phosphate acyltransferase epsilon (AGPAT5, Q9NUQ2); Phosphatidate cytidylyltransferase 2 (CDS2, O95674); CDP-diacylglycerol--glycerol-3-phosphate 3-phosphatidyltransferase, mitochondrial (PGS1, Q32NB8); Phosphatidylglycerophosphatase and protein-tyrosine phosphatase 1 (PTPMT1, Q8WUK0); Cardiolipin synthase (CRLS1, Q9UJA2); Glycerol-3-phosphate acyltransferase

Genes in the diagram:
GPAM

Metabolites:
Anteisotridecanoyl-CoA; CDP-DG(a-13:0/i-22:0); CDP-DG(i-17:0/a-15:0); Coenzyme A; Cytidine monophosphate; Cytidine triphosphate; Dihydroxyacetone phosphate; Glycerol 3-phosphate; Hydrogen Ion; Isodocosanoyl-CoA; LysoPA(a-13:0/0:0); NAD; NADH; PA(a-13:0/i-22:0); PG(16:0/16:0); PGP(a-13:0/i-22:0); Phosphate; Pyrophosphate; Water

References:
PMID 16678169, PMID 21173190, PMID 22409430, PMID 18238778, PMID 24549054, PMID 7772607, PMID 14702039, PMID 17974005